One subsystem of Bacteroides fragilis YCH46 SEED model (ModelSEED/ProjectNotebooks), a genome-scale metabolic model of Bacteroides fragilis YCH46: 3 reactions and 23 genes.

reaction | equation | compartment | EC | gene rule | PMID
Lactose galactohydrolase | H2O + LACT ⇌ D-Glucose + Galactose | cytosol | 3.2.1.108 | (peg.120) or (peg.1350) or (peg.1905) or (peg.1997) or (peg.209 and peg.210) or (peg.2298) or (peg.2301) or (peg.247) or (peg.251) or (peg.3050) or (peg.383) or (peg.3950) or (peg.411) or (peg.4168) or (peg.4242) or (peg.526) or (peg.771) or (peg.958) | -
alpha-D-Glucose 1-epimerase | D-Glucose ⇌ beta-D-Glucose | cytosol | 5.1.3.3 | (peg.1799) or (peg.322) or (peg.4374) | -
ATP:D-galactose 1-phosphotransferase | ATP + Galactose ⇌ ADP + D-Galactose 1-phosphate | cytosol | 2.7.1.6 | peg.1797 | -

Genes: peg.120, peg.1350, peg.1905, peg.1997, peg.209, peg.210, peg.2298, peg.2301, peg.247, peg.251, peg.3050, peg.383, peg.3950, peg.411, peg.4168, peg.4242, peg.526, peg.771, peg.958, peg.1799, peg.322, peg.4374, peg.1797

Subsystem: Lactose and Galactose Uptake and Utilization